AGORA2 Helicobacter pylori Hp A 5: ROS detoxification
Organism: Helicobacter pylori Hp A 5
3 reactions and 7 genes.
Reactions are grouped by the subsystem they have in other AGORA2 strains.

1. Superoxide Dismutase (SPODM), EC 1.15.1.1
   2 H+ + 2 superoxide → Hydrogen peroxide + O2  (cytoplasm)
   Genes: AYS52_RS02945
   KEGG R00275; MetaNetX MNXR104498

2. hydrogen peroxide reductase (thioredoxin) (THIORDXi), EC 1.11.1.7
   Hydrogen peroxide + Reduced thioredoxin → 2 H2O + Oxidized thioredoxin  (cytoplasm)
   Genes: AYS52_RS04830 or AYS52_RS07030
   MetaNetX MNXR84323

3. Hydrogen-Peroxide:Hydrogen-Peroxide Oxidoreductase Ec:1.11.1.6 (r0010)
   2 Hydrogen peroxide → 2 H2O + O2  (cytoplasm)
   Genes: AYS52_RS05065 or WP_000719616.1 or AYS52_RS02660 or WP_000247393.1 or WP_000719616.1 or AYS52_RS02660 or WP_000247393.1 or AYS52_RS05065
   MetaNetX MNXR1045

Genes: AYS52_RS02945, AYS52_RS04830, AYS52_RS07030, AYS52_RS05065, WP_000719616.1, AYS52_RS02660, WP_000247393.1